Purine metabolism in Holzapfeliella floricola DSM 23037 = JCM 16512
Subsystem of Lactobacillus floricola DSM 23037 = JCM 16512 (Tjmoutinho/Lactobacillus), a genome-scale metabolic model of Holzapfeliella floricola DSM 23037 = JCM 16512. It holds 41 reactions and 32 genes.
The model file names no subsystems; reactions are grouped by the subsystem or pathway that their identifiers have in BiGG, VMH, KEGG or MetaCyc, so a group may be only a fragment of its pathway.

1. ATP phosphohydrolase (protein-secreting), EC 3.6.1.15, 3.6.1.3, 3.6.1.5
   H2O + ATP → ADP + Phosphate + H+  (cytosol)
   Genes: 1423744_._4_._peg_._448 or 1423744_._4_._peg_._69

2. inosine:phosphate alpha-D-ribosyltransferase, EC 2.4.2.1, 2.4.2.15
   Phosphate + Inosine ⇌ HYXN + Ribose 1-phosphate  (cytosol)
   Genes: 1423744_._4_._peg_._34

3. Deoxyinosine:orthophosphate ribosyltransferase, EC 2.4.2.1, 2.4.2.4
   Phosphate + Deoxyinosine ⇌ HYXN + deoxyribose-1-phosphate  (cytosol)
   Genes: 1423744_._4_._peg_._34

4. Deoxyadenosine:orthophosphate ribosyltransferase, EC 2.4.2.1
   Phosphate + Deoxyadenosine ⇌ Adenine + deoxyribose-1-phosphate  (cytosol)
   Genes: 1423744_._4_._peg_._34

5. Adenine aminohydrolase, EC 3.5.4.2
   H2O + H+ + Adenine → NH3 + HYXN  (cytosol)
   Genes: 1423744_._4_._peg_._561

6. AMP:diphosphate phospho-D-ribosyltransferase, EC 2.4.2.7, 2.4.2.8
   PRPP + Adenine → PPi + AMP + H+  (cytosol)
   Genes: 1423744_._4_._peg_._919

7. Adenosine:phosphate alpha-D-ribosyltransferase, EC 2.4.2.1
   Phosphate + Adenosine ⇌ Adenine + Ribose 1-phosphate  (cytosol)
   Genes: 1423744_._4_._peg_._34

8. guanosine:phosphate alpha-D-ribosyltransferase, EC 2.4.2.1, 2.4.2.15
   Phosphate + Guanosine ⇌ Guanine + Ribose 1-phosphate  (cytosol)
   Genes: 1423744_._4_._peg_._34

9. Deoxyguanosine:orthophosphate ribosyltransferase, EC 2.4.2.1, 2.4.2.4
   Phosphate + Deoxyguanosine ⇌ Guanine + deoxyribose-1-phosphate  (cytosol)
   Genes: 1423744_._4_._peg_._34

10. Guanine aminohydrolase, EC 3.5.4.3
   H2O + H+ + Guanine → NH3 + XAN  (cytosol)
   Genes: 1423744_._4_._peg_._663

11. XMP:pyrophosphate phosphoribosyltransferase, EC 2.4.2.22, 2.4.2.8
   PRPP + XAN → PPi + H+ + XMP  (cytosol)
   Genes: 1423744_._4_._peg_._139 or 1423744_._4_._peg_._142

12. IMP:NAD+ oxidoreductase, EC 1.1.1.205
   H2O + NAD + IMP ⇌ NADH + H+ + XMP  (cytosol)
   Genes: 1423744_._4_._peg_._141

13. Xanthosine:orthophosphate ribosyltransferase, EC 2.4.2.-, 2.4.2.1
   Phosphate + Xanthosine ⇌ XAN + Ribose 1-phosphate  (cytosol)
   Genes: 1423744_._4_._peg_._34

14. guanosine-3',5'-bis(diphosphate) 3'-diphosphohydrolase, EC 3.1.7.2
   H2O + Guanosine 3',5'-bis(diphosphate) → PPi + GDP  (cytosol)
   Genes: 1423744_._4_._peg_._914

15. inosine-5'-phosphate:NADP+ oxidoreductase (aminating), EC 1.6.6.8, 1.7.1.7
   NADPH + 2 H+ + GMP → NADP + NH3 + IMP  (cytosol)
   Genes: 1423744_._4_._peg_._194

16. IMP:L-aspartate ligase (GDP-forming), EC 6.3.4.4
   GTP + L-Aspartate + IMP → Phosphate + GDP + 2 H+ + Adenylosuccinate  (cytosol)
   Genes: 1423744_._4_._peg_._195

17. N6-(1,2-dicarboxyethyl)AMP AMP-lyase (fumarate-forming), EC 4.3.2.2
   Adenylosuccinate ⇌ AMP + Fumarate  (cytosol)
   Genes: 1423744_._4_._peg_._196 or 1423744_._4_._peg_._196

18. 1-(5'-Phosphoribosyl)-5-amino-4-(N-succinocarboxamide)-imidazole AMP-lyase, EC 4.3.2.2
   SAICAR ⇌ H+ + Fumarate + AICAR  (cytosol)
   Genes: 1423744_._4_._peg_._196 or 1423744_._4_._peg_._196

19. 10-Formyltetrahydrofolate:5'-phosphoribosyl-5-amino-4-imidazolecarboxamide formyltransferase, EC 2.1.2.3
   10-Formyltetrahydrofolate + AICAR ⇌ Tetrahydrofolate + FAICAR  (cytosol)
   Genes: 1423744_._4_._peg_._506 and 1423744_._4_._peg_._506

20. 10-Formyltetrahydrofolate:5'-phosphoribosylglycinamide formyltransferase, EC 2.1.2.2
   10-Formyltetrahydrofolate + GAR ⇌ H+ + Tetrahydrofolate + N-Formyl-GAR  (cytosol)
   Genes: 1423744_._4_._peg_._507 or 1423744_._4_._peg_._507

21. 5'-Phosphoribosylformylglycinamide:L-glutamine amido-ligase (ADP-forming), EC 6.3.5.3
   H2O + ATP + L-Glutamine + N-Formyl-GAR → ADP + Phosphate + L-Glutamate + H+ + 5'-Phosphoribosylformylglycinamidine  (cytosol)
   Genes: 1423744_._4_._peg_._510 and 1423744_._4_._peg_._511 and 1423744_._4_._peg_._512

22. 2-(Formamido)-N1-(5-phosphoribosyl)acetamidine cyclo-ligase (ADP-forming), EC 6.3.3.1
   ATP + 5'-Phosphoribosylformylglycinamidine ⇌ ADP + Phosphate + H+ + AIR  (cytosol)
   Genes: 1423744_._4_._peg_._508 or 1423744_._4_._peg_._508

23. IMP 1,2-hydrolase (decyclizing), EC 2.1.2.3, 3.5.4.10
   H2O + IMP ⇌ FAICAR  (cytosol)
   Genes: 1423744_._4_._peg_._506 and 1423744_._4_._peg_._506

24. ATP:AMP phosphotransferase, EC 2.7.4.3
   ATP + AMP + H+ ⇌ 2 ADP  (cytosol)
   Genes: 1423744_._4_._peg_._379

25. ATP:deoxyguanosine 5'-phosphotransferase, EC 2.7.1.113
   ATP + Deoxyguanosine ⇌ ADP + H+ + dGMP  (cytosol)
   Genes: (1423744_._4_._peg_._473 and 1423744_._4_._peg_._473) or 1423744_._4_._peg_._473

26. ATP:(d)GMP phosphotransferase, EC 2.7.4.12, 2.7.4.8
   ATP + H+ + dGMP ⇌ ADP + dGDP  (cytosol)
   Genes: 1423744_._4_._peg_._984 or 1423744_._4_._peg_._984

27. 5-phosphoribosylamine:diphosphate phospho-alpha-D-ribosyltransferase (glutamate-amidating), EC 2.4.2.14
   H2O + L-Glutamine + PRPP → PPi + L-Glutamate + H+ + 5-Phosphoribosylamine  (cytosol)
   Genes: 1423744_._4_._peg_._509

28. 5-Phospho-D-ribosylamine:glycine ligase (ADP-forming), EC 6.3.4.13
   ATP + Glycine + 5-Phosphoribosylamine → ADP + Phosphate + H+ + GAR  (cytosol)
   Genes: 1423744_._4_._peg_._505

29. 1-(5-Phosphoribosyl)-5-amino-4-carboxyimidazole:L-aspartate ligase (ADP-forming), EC 6.3.2.6
   ATP + L-Aspartate + 5'-Phosphoribosyl-4-carboxy-5-aminoimidazole → ADP + Phosphate + H+ + SAICAR  (cytosol)
   Genes: 1423744_._4_._peg_._513 or 1423744_._4_._peg_._508

30. ADPribose ribophosphohydrolase, EC 3.6.1.-, 3.6.1.13, 3.6.1.21
   H2O + ADPribose → AMP + 2 H+ + ribose-5-phosphate  (cytosol)
   Genes: 1423744_._4_._peg_._727

31. ATP:deoxyadenosine 5'-phosphotransferase, EC 2.7.1.76
   ATP + Deoxyadenosine ⇌ ADP + H+ + dAMP  (cytosol)
   Genes: 1423744_._4_._peg_._473 and 1423744_._4_._peg_._473

32. ATP:dAMP phosphotransferase, EC 2.7.4.11, 2.7.4.3
   ATP + H+ + dAMP ⇌ ADP + dADP  (cytosol)
   Genes: 1423744_._4_._peg_._379

33. 2'-Deoxyadenosine 5'-diphosphate:oxidized-thioredoxin 2'-oxidoreductase, EC 1.17.4.1
   ADP + trdrd → H2O + dADP + trdox  (cytosol)
   Genes: 1423744_._4_._peg_._39 and 1423744_._4_._peg_._40

34. ATP:GTP 3'-diphosphotransferase, EC 2.7.6.5
   ATP + GTP ⇌ AMP + 2 H+ + Guanosine 5'-triphosphate,3'-diphosphate  (cytosol)
   Genes: 1423744_._4_._peg_._914 or 1423744_._4_._peg_._191

35. 2',3'-Cyclic AMP 3'-nucleotidohydrolase, EC 3.1.4.16
   H2O + 2',3'-Cyclic AMP → H+ + 3'-AMP  (cytosol)
   Genes: 1423744_._4_._peg_._768

36. 2',3'-Cyclic GMP 3'-nucleotidohydrolase, EC 3.1.4.16
   H2O + 2',3'-Cyclic GMP → H+ + Gp  (cytosol)
   Genes: 1423744_._4_._peg_._768

37. ATP:adenosine 5'-phosphotransferase, EC 2.7.1.20, 2.7.1.74
   ATP + Adenosine ⇌ ADP + AMP + H+  (cytosol)
   Genes: 1423744_._4_._peg_._1043

38. 2'-Deoxyguanosine 5'-diphosphate:oxidized-thioredoxin 2'-oxidoreductase, EC 1.17.4.1
   GDP + trdrd → H2O + dGDP + trdox  (cytosol)
   Genes: 1423744_._4_._peg_._39 and 1423744_._4_._peg_._40

39. 5-Hydroxyisourate amidohydrolase, EC 3.5.2.17
   H2O + 5-Hydroxyisourate → H+ + 5-Hydroxy-2-oxo-4-ureido-2,5-dihydro-1H-imidazole-5-carboxylate  (cytosol)
   Genes: 1423744_._4_._peg_._559

40. rxn04457
   5-Hydroxy-2-oxo-4-ureido-2,5-dihydro-1H-imidazole-5-carboxylate → CO2 + (R)-Allantoin  (cytosol)

41. ATP:GMP phosphotransferase, EC 2.7.4.8
   ATP + H+ + GMP ⇌ ADP + GDP  (cytosol)
   Genes: 1423744_._4_._peg_._984 or 1423744_._4_._peg_._984

Genes: 1423744_._4_._peg_._448, 1423744_._4_._peg_._69, 1423744_._4_._peg_._34, 1423744_._4_._peg_._196, 1423744_._4_._peg_._914, 1423744_._4_._peg_._194, 1423744_._4_._peg_._379, 1423744_._4_._peg_._561, 1423744_._4_._peg_._473, 1423744_._4_._peg_._919, 1423744_._4_._peg_._509, 1423744_._4_._peg_._195, 1423744_._4_._peg_._984, 1423744_._4_._peg_._513, 1423744_._4_._peg_._508, 1423744_._4_._peg_._139, 1423744_._4_._peg_._142, 1423744_._4_._peg_._506, 1423744_._4_._peg_._727, 1423744_._4_._peg_._505, 1423744_._4_._peg_._39, 1423744_._4_._peg_._40, 1423744_._4_._peg_._191, 1423744_._4_._peg_._768, 1423744_._4_._peg_._141, 1423744_._4_._peg_._510, 1423744_._4_._peg_._511, 1423744_._4_._peg_._512, 1423744_._4_._peg_._1043, 1423744_._4_._peg_._559, 1423744_._4_._peg_._663, 1423744_._4_._peg_._507